Folate Metabolism in an organism or community that the file does not name
Subsystem of E. coli iJR904 (bioasp/meneco-pp), a genome-scale metabolic model of an organism or community that the file does not name. It holds 6 reactions.
The model file names no subsystems; reactions are grouped by the subsystem or pathway that their identifiers have in BiGG, VMH, KEGG or MetaCyc, so a group may be only a fragment of its pathway.

1. Glycolaldehyde dehydrogenase, EC 1.2.1.21
   Glycolaldehyde + H2O + NAD+ => 2 H+ + Glycolate C2H3O3 + NADH  (cytosol)

2. Formyltetrahydrofolate deformylase, EC 3.5.1.10
   10-Formyltetrahydrofolate + H2O => H+ + 5,6,7,8-Tetrahydrofolate + Formate  (cytosol)

3. Glycine Cleavage System, EC 1.4.4.2, 1.8.1.4, 2.1.2.10
   Glycine + NAD+ + 5,6,7,8-Tetrahydrofolate => CO2 + 5,10-Methylenetetrahydrofolate + Ammonium + NADH  (cytosol)

4. Methylenetetrahydrofolate dehydrogenase (NADP), EC 1.5.1.5
   5,10-Methylenetetrahydrofolate + NADP+ <=> 5,10-Methenyltetrahydrofolate + H+ + NADPH  (cytosol)

5. Methenyltetrahydrofolate cyclohydrolase, EC 1.5.1.15, 3.5.4.9
   H2O + 5,10-Methenyltetrahydrofolate <=> 10-Formyltetrahydrofolate  (cytosol)

6. 5,10-methylenetetrahydrofolate reductase (NADH), EC 1.5.1.20
   H+ + 5,10-Methylenetetrahydrofolate + NADH => NAD+ + 5-Methyltetrahydrofolate  (cytosol)